PS_utrecht_gapfilled_RCH2-sucrose (NJPBioInfoProjects/bf768_final_project_psimiae_database): Citric Acid Cycle
Organism: an organism or community that the file does not name
3 reactions.
The model file names no subsystems; reactions are grouped by the subsystem or pathway that their identifiers have in BiGG, VMH, KEGG or MetaCyc, so a group may be only a fragment of its pathway.

1. fumarate reductase, EC 1.3.99.1
   Fumarate + 2-Demethylmenaquinol 8 → Succinate + 2-Demethylmenaquinone 8  (cytosol)

2. citrate oxaloacetate-lyase (forming acetate from the pro-S carboxymethyl group of citrate), EC 4.1.3.6
   Acetate + Oxaloacetate → Citrate  (cytosol)

3. citrate hydroxymutase, EC 4.2.1.3
   Citrate → Isocitrate  (cytosol)